UDP-N-acetyl-D-glucosamine biosynthesis I in an organism or community that the file does not name
Subsystem of bin_067 (David-Lee86/min-com-choc), a genome-scale metabolic model of an organism or community that the file does not name. It holds 5 reactions and 10 genes.

reaction | equation | compartment | EC | gene rule | PMID
PGLUCISOM-RXN: beta-D-Glucose 6-phosphate ketol-isomerase | α-D-glucose 6-phosphate <-> β-D-fructofuranose 6-phosphate | cytosol | - | (bin_067_contig49_60484_60810_-) or (bin_067_contig49_59528_60232_-) | -
L-GLN-FRUCT-6-P-AMINOTRANS-RXN: D-fructose-6-phosphate amidotransferase | β-D-fructofuranose 6-phosphate + L-glutamine <-> D-glucosamine 6-phosphate + L-glutamate | cytosol | - | (bin_067_contig3_36459_37238_-) or (bin_067_contig3_37235_38302_-) | -
5.4.2.10-RXN: D-Glucosamine 1-phosphate 1,6-phosphomutase | D-glucosamine 6-phosphate <-> α-D-glucosamine 1-phosphate | cytosol | - | (bin_067_contig49_83738_84112_-) or (bin_067_contig49_84199_84585_-) or (bin_067_contig49_83239_83559_-) or (bin_067_contig49_83583_83741_-) | -
2.3.1.157-RXN: Acetyl-CoA:D-glucosamine-1-phosphate N-acetyltransferase | acetyl-CoA + α-D-glucosamine 1-phosphate -> N-acetyl-α-D-glucosamine 1-phosphate + coenzyme A + H+ | cytosol | - | (bin_067_contig28_23992_24927_+) or (bin_067_contig28_23520_24017_+) | -
NAG1P-URIDYLTRANS-RXN: UTP:N-acetyl-alpha-D-glucosamine-1-phosphate uridylyltransferase | UTP + N-acetyl-α-D-glucosamine 1-phosphate + H+ -> UDP-N-acetyl-α-D-glucosamine + diphosphate | cytosol | - | (bin_067_contig28_23992_24927_+) or (bin_067_contig28_23520_24017_+) | -

Genes: bin_067_contig3_36459_37238_-, bin_067_contig3_37235_38302_-, bin_067_contig28_23992_24927_+, bin_067_contig28_23520_24017_+, bin_067_contig49_83738_84112_-, bin_067_contig49_84199_84585_-, bin_067_contig49_83239_83559_-, bin_067_contig49_83583_83741_-, bin_067_contig49_60484_60810_-, bin_067_contig49_59528_60232_-